YL31 (AGStecher/OMM12-Resource): L-threonine degradation V
Organism: Flavonifractor plautii
5 reactions and 4 genes.

1. L-serine ammonia-lyase, EC 4.3.1.17, 4.2.1.13
   L-Serine -> Pyruvate + NH3  (cytosol)
   Genes: QQR07232_1
   KEGG R00220, R00223; MetaNetX MNXR104339

2. L-threonine ammonia-lyase (2-oxobutanoate-forming), EC 4.3.1.19, 4.2.1.16
   L-Threonine -> NH3 + 2-Oxobutyrate  (cytosol)
   Genes: QQR06722_1
   KEGG R00996; MetaNetX MNXR104714

3. 3-methyl-2-oxobutanoate:NAD+ oxidoreductase (CoA-mehtylpropanoylating), EC 1.2.1.25
   NAD + CoA + 3-Methyl-2-oxobutanoate -> CO2 + NADH + Isobutyryl-CoA  (cytosol)
   Genes: QQR05074_1 or QQR06422_1
   KEGG R01210; MetaNetX MNXR102173

4. 4-methyl-2-oxopentanoate:NAD+ oxidoreductase (CoA-mehtylpropanoylating), EC 1.2.1.25
   NAD + CoA + 4MOP -> CO2 + NADH + Isovaleryl-CoA  (cytosol)
   Genes: QQR05074_1 or QQR06422_1
   KEGG R01651; MetaNetX MNXR102172

5. (S)-3-methyl-2-oxopentanoate:NAD+ 2-oxidoreductase (CoA-methylbutanoylating), EC 1.2.1.25
   NAD + CoA + 3MOP -> CO2 + NADH + 2-Methylbutyryl-CoA  (cytosol)
   Genes: QQR05074_1 or QQR06422_1
   MetaNetX MNXR102174